One subsystem of Model Exported from COBRA Toolbox (emilpaulitz/PCM), a genome-scale metabolic model of Arabidopsis thaliana: 8 reactions and 6 genes.

1. ATP:carbamate phosphotransferase, EC 6.3.5.5
   Adenosine 5-triphosphate + Carbamate <-> Adenosine 5-diphosphate + H+, proton + Carbamoyl phosphate  (chloroplast)
   Genes: lcl_JACBKZ010000003.1_prot_KAF5954104.1_819
   Rhea 30755, 30756; KEGG R01395; MetaNetX MNXR106966

2. L-glutamate:ferredoxin oxidoreductase (transaminating), EC 1.4.7.1
   alpha-Ketoglutarate, 2-Oxoglutarate + Glutamine + 2 H+, proton + 2 Reduced ferredoxin -> 2 Glutamate + 2 Oxidized ferredoxin  (chloroplast)
   Genes: lcl_JACBKZ010000001.1_prot_KAF5960068.1_1152 or lcl_JACBKZ010000006.1_prot_KAF5947539.1_383
   KEGG R00021; MetaNetX MNXR100245

3. L-glutamate:NADP+ oxidoreductase (deaminating), EC 1.4.1.13, 1.4.1.3, 1.4.1.4
   H2O, water + NADP+ + Glutamate <-> NADPH + Ammonia + alpha-Ketoglutarate, 2-Oxoglutarate + H+, proton  (chloroplast)
   Genes: P28998
   Rhea 11612, 11613; KEGG R00248; MetaNetX MNXR100086
   Note: Imported from aragem model, gpr from Uniprot

4. L-glutamate:NAD+ oxidoreductase (transaminating), EC 1.4.1.14
   NADH + alpha-Ketoglutarate, 2-Oxoglutarate + Glutamine + H+, proton -> NAD+ + 2 Glutamate  (chloroplast)
   Genes: lcl_JACBKZ010000001.1_prot_KAF5960068.1_1152 or lcl_JACBKZ010000006.1_prot_KAF5947539.1_383
   Rhea 13753, 13754; KEGG R00093; MetaNetX MNXR100289

5. L-glutamate:NAD+ oxidoreductase (deaminating), EC 1.4.1.14, 1.4.1.2, 1.4.1.3
   H2O, water + NAD+ + Glutamate <-> NADH + Ammonia + alpha-Ketoglutarate, 2-Oxoglutarate + H+, proton  (chloroplast)
   Genes: GLT1
   Rhea 15133, 15134; KEGG R00243; MetaNetX MNXR144972
   Note: Imported from aragem model, gpr from Uniprot

6. L-glutamate:NADP+ oxidoreductase (transaminating), EC 1.4.1.13
   NADPH + alpha-Ketoglutarate, 2-Oxoglutarate + Glutamine + H+, proton -> NADP+ + 2 Glutamate  (chloroplast)
   Genes: lcl_JACBKZ010000001.1_prot_KAF5960068.1_1152 or lcl_JACBKZ010000006.1_prot_KAF5947539.1_383
   Rhea 15501, 15502; KEGG R00114; MetaNetX MNXR100291

7. carbonate hydro-lyase (carbon-dioxide-forming), EC 4.2.1.1
   H+, proton + Bicarbonate <-> H2O, water + CO2, carbon dioxide  (chloroplast)
   Rhea 10748, 10749; KEGG R10092; MetaNetX MNXR100482

8. carbon-dioxide:ammonia ligase (ADP-forming,carbamate-phosphorylating), EC 6.3.4.16
   H2O, water + 2 Adenosine 5-triphosphate + CO2, carbon dioxide + Ammonia -> 2 Adenosine 5-diphosphate + Orthophosphate + 3 H+, proton + Carbamoyl phosphate  (chloroplast)
   Genes: CARB
   KEGG R00149; MetaNetX MNXR96884
   Note: Imported from aragem model, gpr from Uniprot

Genes: lcl_JACBKZ010000001.1_prot_KAF5960068.1_1152, lcl_JACBKZ010000006.1_prot_KAF5947539.1_383, lcl_JACBKZ010000003.1_prot_KAF5954104.1_819, CARB, P28998, GLT1

Subsystem: Nitrogen metabolism